abamodel (karthik1290/Metrec): LYtransport
Organism: Acinetobacter baumannii AYE
4 reactions.

1. R841
   ATP → Orthophosphate + ADP + L-Lysine  (cytoplasm or cytosol)

2. R839
   External proton + L-Lysine ⇌  (cytoplasm or cytosol)

3. R840
   External proton + L-Lysine →  (cytoplasm or cytosol)

4. R842
   External proton → L-Lysine  (cytoplasm or cytosol)